C5-Branched dibasic acid metabolism - Francisella tularensis subsp. tularensis WY96-3418
KEGG pathway ftw00660
Organism: Francisella tularensis subsp. tularensis WY96-3418 (Prokaryotes > Bacteria > other Gammaproteobacteria > Francisella)
The steps and any description are KEGG's general ones. This genome's genes are matched to them by orthology.
Class: Metabolism > Carbohydrate metabolism

[Reactions]
Pyruvate => (S)-2-Acetolactate. (S)-2-Acetolactate + CO2 <=> 2 Pyruvate (R00226, EC 2.2.1.6). Catalysed by acetolactate synthase I/III small subunit: FTW_1087.
Itaconate <=> Itaconyl-CoA. ATP + Itaconate + CoA <=> ADP + Orthophosphate + Itaconyl-CoA (R02404, EC 6.2.1.5). Catalysed by succinyl-CoA synthetase alpha subunit: sucA2 (FTW_1562); succinyl-CoA synthetase beta subunit: sucC (FTW_1561).
